A KEGG organism pathway
Organism: Mesomycoplasma hyopneumoniae J (Prokaryotes > Bacteria > Mycoplasmatota > Mesomycoplasma)
Projected from a reference pathway through KEGG orthologs, so not all of it need apply to this organism.

Reactions
Enzyme N6-(dihydrolipoyl)lysine => Enzyme N6-(lipoyl)lysine. Enzyme N6-(dihydrolipoyl)lysine + NAD+ <=> Enzyme N6-(lipoyl)lysine + NADH + H+ (R07618, EC 1.8.1.4). Catalysed by dihydrolipoyl dehydrogenase: pdhD (MHJ_0504), pdhD-1 (MHJ_0572).
2-Methyl-3-oxopropanoate => Propanoyl-CoA. 2-Methyl-3-oxopropanoate + CoA + NAD+ <=> Propanoyl-CoA + CO2 + NADH + H+ (R00922, EC 1.2.1.27). Catalysed by malonate-semialdehyde dehydrogenase (acetylating) / methylmalonate-semialdehyde dehydrogenase: MHJ_0219.

This pathway is Valine, leucine and isoleucine degradation - Mesomycoplasma hyopneumoniae J.
KEGG pathway mhj00280
Class: Metabolism > Amino acid metabolism
